AGORA 1.03 Ruminococcus flavefaciens FD-1: Urea cycle
Organism: Ruminococcus flavefaciens FD-1
7 reactions and 8 genes.

1. N-acetylglutamate synthase, EC 2.3.1.1
   Acetyl-CoA + L-glutamate(1-) => N-acetyl-L-glutamate(2-) + Coenzyme A + proton  (cytosol)
   Genes: 641112.4.peg.2973 or 641112.4.peg.2978

2. Acetylornithine deacetylase, reversible
   N(2)-acetyl-L-ornithine + Water <=> acetate + Ornithine  (cytosol)
   Genes: g.2724.peg.3029

3. ornithine carbamoyltransferase, EC 2.1.3.3
   Carbamoyl phosphate + Ornithine <=> L-citrulline + proton + hydrogenphosphate  (cytosol)
   Genes: g.2724.peg.2745 or g.2724.peg.1635

4. Ornithine Decarboxylase, EC 4.1.1.17
   proton + Ornithine => carbon dioxide + Putrescine  (cytosol)
   Genes: g.2724.peg.2156

5. Spermidine Synthase, EC 2.5.1.16
   S-Adenosylmethioninamine + Putrescine => 5-Methylthioadenosine + proton + Spermidine  (cytosol)
   Genes: g.2724.peg.3986

6. N-acetyl-g-glutamyl-phosphate reductase, EC 1.2.1.38
   2-acetamido-5-oxopentanoate + Nicotinamide adenine dinucleotide phosphate + hydrogenphosphate <=> N-acetyl-L-gamma-glutamyl phosphate(3-) + proton + Nicotinamide adenine dinucleotide phosphate - reduced  (cytosol)
   Genes: 641112.4.peg.2976

7. L-Glutamate 5-Semialdehyde Dehydratase (Spontaneous)
   L-Glutamate 5-semialdehyde => 1-Pyrroline-5-carboxylate + Water + proton  (cytosol)
   Genes: unknown gene